Pathway: Metabolic pathways - Mycolicibacterium monacense (part 1 of 9)
KEGG pathway mmon01100
Organism: Mycolicibacterium monacense (Prokaryotes > Bacteria > Actinomycetota > Mycolicibacterium)
Projected from a reference pathway through KEGG orthologs, so not all of it need apply to this organism.
Class: Pathway map

Fatty acid biosynthesis, elongation (module M00083, complete in this genome):
1) Acetyl-[acyl-carrier protein] + Malonyl-[acyl-carrier protein] <=> Acetoacetyl-[acp]. Acetyl-[acyl-carrier protein] + Malonyl-[acyl-carrier protein] <=> Acetoacetyl-[acp] + CO2 + Acyl-carrier protein (R04355, EC 2.3.1.-). Catalysed by fatty acid synthase, bacteria type: EWR22_18830.
2) Acetoacetyl-[acp] <=> (3R)-3-Hydroxybutanoyl-[acyl-carrier protein]. (3R)-3-Hydroxybutanoyl-[acyl-carrier protein] + NADP+ <=> Acetoacetyl-[acp] + NADPH + H+ (R04533, EC 1.1.1.100, 2.3.1.-). Catalysed by 3-oxoacyl-[acyl-carrier protein] reductase: EWR22_00610, fabG (EWR22_01045), EWR22_01300, EWR22_04480, EWR22_07645, EWR22_07670, fabG (EWR22_08925), EWR22_09255, EWR22_17530, EWR22_19385, EWR22_21345, EWR22_21530, EWR22_25385; fatty acid synthase, bacteria type: EWR22_18830.
3) (3R)-3-Hydroxybutanoyl-[acyl-carrier protein] <=> But-2-enoyl-[acyl-carrier protein]. (3R)-3-Hydroxybutanoyl-[acyl-carrier protein] <=> But-2-enoyl-[acyl-carrier protein] + H2O (R04428, EC 2.3.1.-). Catalysed by fatty acid synthase, bacteria type: EWR22_18830.
4) But-2-enoyl-[acyl-carrier protein] <=> Butyryl-[acp]. Butyryl-[acp] + NAD+ <=> But-2-enoyl-[acyl-carrier protein] + NADH + H+ (R04429, EC 2.3.1.-). Catalysed by fatty acid synthase, bacteria type: EWR22_18830.
5) Butyryl-[acp] + Malonyl-[acyl-carrier protein] <=> 3-Oxohexanoyl-[acp]. Butyryl-[acp] + Malonyl-[acyl-carrier protein] <=> 3-Oxohexanoyl-[acp] + CO2 + Acyl-carrier protein (R04952, EC 2.3.1.-). Catalysed by fatty acid synthase, bacteria type: EWR22_18830.
6) 3-Oxohexanoyl-[acp] <=> (3R)-3-Hydroxyhexanoyl-[acyl-carrier protein]. (3R)-3-Hydroxyhexanoyl-[acyl-carrier protein] + NADP+ <=> 3-Oxohexanoyl-[acp] + NADPH + H+ (R04953, EC 1.1.1.100, 2.3.1.-). Catalysed by 3-oxoacyl-[acyl-carrier protein] reductase: EWR22_00610, fabG, EWR22_01300, EWR22_04480, EWR22_07645, EWR22_07670, EWR22_09255, EWR22_17530, EWR22_19385, EWR22_21345, EWR22_21530, EWR22_25385; fatty acid synthase, bacteria type: EWR22_18830.
7) (3R)-3-Hydroxyhexanoyl-[acyl-carrier protein] <=> trans-Hex-2-enoyl-[acp]. (3R)-3-Hydroxyhexanoyl-[acyl-carrier protein] <=> trans-Hex-2-enoyl-[acp] + H2O (R04954, EC 2.3.1.-). Catalysed by fatty acid synthase, bacteria type: EWR22_18830.
8) trans-Hex-2-enoyl-[acp] <=> Hexanoyl-[acp]. Hexanoyl-[acp] + NAD+ <=> trans-Hex-2-enoyl-[acp] + NADH + H+ (R04955, EC 2.3.1.-). Catalysed by fatty acid synthase, bacteria type: EWR22_18830.
9) Hexanoyl-[acp] + Malonyl-[acyl-carrier protein] <=> 3-Oxooctanoyl-[acp]. Hexanoyl-[acp] + Malonyl-[acyl-carrier protein] <=> 3-Oxooctanoyl-[acp] + CO2 + Acyl-carrier protein (R04957, EC 2.3.1.-). Catalysed by fatty acid synthase, bacteria type: EWR22_18830.
10) 3-Oxooctanoyl-[acp] <=> (3R)-3-Hydroxyoctanoyl-[acyl-carrier protein]. (3R)-3-Hydroxyoctanoyl-[acyl-carrier protein] + NADP+ <=> 3-Oxooctanoyl-[acp] + NADPH + H+ (R04536, EC 1.1.1.100, 2.3.1.-). Catalysed by 3-oxoacyl-[acyl-carrier protein] reductase: EWR22_00610, fabG, EWR22_01300, EWR22_04480, EWR22_07645, EWR22_07670, EWR22_09255, EWR22_17530, EWR22_19385, EWR22_21345, EWR22_21530, EWR22_25385; fatty acid synthase, bacteria type: EWR22_18830.
11) (3R)-3-Hydroxyoctanoyl-[acyl-carrier protein] <=> trans-Oct-2-enoyl-[acp]. (3R)-3-Hydroxyoctanoyl-[acyl-carrier protein] <=> trans-Oct-2-enoyl-[acp] + H2O (R04537, EC 2.3.1.-). Catalysed by fatty acid synthase, bacteria type: EWR22_18830.
12) trans-Oct-2-enoyl-[acp] <=> Octanoyl-[acp]. Octanoyl-[acp] + NAD+ <=> trans-Oct-2-enoyl-[acp] + NADH + H+ (R04958, EC 2.3.1.-). Catalysed by fatty acid synthase, bacteria type: EWR22_18830.
13) Octanoyl-[acp] + Malonyl-[acyl-carrier protein] <=> 3-Oxodecanoyl-[acp]. Octanoyl-[acp] + Malonyl-[acyl-carrier protein] <=> 3-Oxodecanoyl-[acp] + CO2 + Acyl-carrier protein (R04960, EC 2.3.1.-). Catalysed by fatty acid synthase, bacteria type: EWR22_18830.
14) 3-Oxodecanoyl-[acp] <=> (3R)-3-Hydroxydecanoyl-[acyl-carrier protein]. (3R)-3-Hydroxydecanoyl-[acyl-carrier protein] + NADP+ <=> 3-Oxodecanoyl-[acp] + NADPH (R04534, EC 1.1.1.100, 2.3.1.-). Catalysed by 3-oxoacyl-[acyl-carrier protein] reductase: EWR22_00610, fabG, EWR22_01300, EWR22_04480, EWR22_07645, EWR22_07670, EWR22_09255, EWR22_17530, EWR22_19385, EWR22_21345, EWR22_21530, EWR22_25385; fatty acid synthase, bacteria type: EWR22_18830.
15) (3R)-3-Hydroxydecanoyl-[acyl-carrier protein] <=> trans-Dec-2-enoyl-[acp]. (3R)-3-Hydroxydecanoyl-[acyl-carrier protein] <=> trans-Dec-2-enoyl-[acp] + H2O (R04535, EC 2.3.1.-). Catalysed by fatty acid synthase, bacteria type: EWR22_18830.
16) trans-Dec-2-enoyl-[acp] <=> Decanoyl-[acp]. Decanoyl-[acp] + NAD+ <=> trans-Dec-2-enoyl-[acp] + NADH + H+ (R04961, EC 2.3.1.-). Catalysed by fatty acid synthase, bacteria type: EWR22_18830.
17) Decanoyl-[acp] + Malonyl-[acyl-carrier protein] <=> 3-Oxododecanoyl-[acp]. Decanoyl-[acp] + Malonyl-[acyl-carrier protein] <=> 3-Oxododecanoyl-[acp] + CO2 + Acyl-carrier protein (R04963, EC 2.3.1.-). Catalysed by fatty acid synthase, bacteria type: EWR22_18830.
18) 3-Oxododecanoyl-[acp] <=> (3R)-3-Hydroxydodecanoyl-[acyl-carrier protein]. (3R)-3-Hydroxydodecanoyl-[acyl-carrier protein] + NADP+ <=> 3-Oxododecanoyl-[acp] + NADPH + H+ (R04964, EC 1.1.1.100, 2.3.1.-). Catalysed by 3-oxoacyl-[acyl-carrier protein] reductase: EWR22_00610, fabG, EWR22_01300, EWR22_04480, EWR22_07645, EWR22_07670, EWR22_09255, EWR22_17530, EWR22_19385, EWR22_21345, EWR22_21530, EWR22_25385; fatty acid synthase, bacteria type: EWR22_18830.
19) (3R)-3-Hydroxydodecanoyl-[acyl-carrier protein] <=> trans-Dodec-2-enoyl-[acp]. (3R)-3-Hydroxydodecanoyl-[acyl-carrier protein] <=> trans-Dodec-2-enoyl-[acp] + H2O (R04965, EC 2.3.1.-). Catalysed by fatty acid synthase, bacteria type: EWR22_18830.
20) trans-Dodec-2-enoyl-[acp] <=> Dodecanoyl-[acyl-carrier protein]. Dodecanoyl-[acyl-carrier protein] + NAD+ <=> trans-Dodec-2-enoyl-[acp] + NADH + H+ (R04724, EC 2.3.1.-). Catalysed by fatty acid synthase, bacteria type: EWR22_18830.
21) Dodecanoyl-[acyl-carrier protein] + Malonyl-[acyl-carrier protein] <=> 3-Oxotetradecanoyl-[acp]. Dodecanoyl-[acyl-carrier protein] + Malonyl-[acyl-carrier protein] <=> 3-Oxotetradecanoyl-[acp] + CO2 + Acyl-carrier protein (R04726, EC 2.3.1.-). Catalysed by fatty acid synthase, bacteria type: EWR22_18830.
22) 3-Oxotetradecanoyl-[acp] <=> (3R)-3-Hydroxytetradecanoyl-[acyl-carrier protein]. (3R)-3-Hydroxytetradecanoyl-[acyl-carrier protein] + NADP+ <=> 3-Oxotetradecanoyl-[acp] + NADPH + H+ (R04566, EC 1.1.1.100, 2.3.1.-). Catalysed by 3-oxoacyl-[acyl-carrier protein] reductase: EWR22_00610, fabG, EWR22_01300, EWR22_04480, EWR22_07645, EWR22_07670, EWR22_09255, EWR22_17530, EWR22_19385, EWR22_21345, EWR22_21530, EWR22_25385; fatty acid synthase, bacteria type: EWR22_18830.
23) (3R)-3-Hydroxytetradecanoyl-[acyl-carrier protein] <=> trans-Tetradec-2-enoyl-[acp]. (3R)-3-Hydroxytetradecanoyl-[acyl-carrier protein] <=> trans-Tetradec-2-enoyl-[acp] + H2O (R04568, EC 2.3.1.-). Catalysed by fatty acid synthase, bacteria type: EWR22_18830.
24) trans-Tetradec-2-enoyl-[acp] <=> Tetradecanoyl-[acp]. Tetradecanoyl-[acp] + NAD+ <=> trans-Tetradec-2-enoyl-[acp] + NADH + H+ (R04966, EC 2.3.1.-). Catalysed by fatty acid synthase, bacteria type: EWR22_18830.
25) Tetradecanoyl-[acp] + Malonyl-[acyl-carrier protein] <=> 3-Oxohexadecanoyl-[acp]. Tetradecanoyl-[acp] + Malonyl-[acyl-carrier protein] <=> 3-Oxohexadecanoyl-[acp] + CO2 + Acyl-carrier protein (R04968, EC 2.3.1.-). Catalysed by fatty acid synthase, bacteria type: EWR22_18830.
26) 3-Oxohexadecanoyl-[acp] <=> (3R)-3-Hydroxypalmitoyl-[acyl-carrier protein]. (3R)-3-Hydroxypalmitoyl-[acyl-carrier protein] + NADP+ <=> 3-Oxohexadecanoyl-[acp] + NADPH + H+ (R04543, EC 1.1.1.100, 2.3.1.-). Catalysed by 3-oxoacyl-[acyl-carrier protein] reductase: EWR22_00610, fabG, EWR22_01300, EWR22_04480, EWR22_07645, EWR22_07670, EWR22_09255, EWR22_17530, EWR22_19385, EWR22_21345, EWR22_21530, EWR22_25385; fatty acid synthase, bacteria type: EWR22_18830.
27) (3R)-3-Hydroxypalmitoyl-[acyl-carrier protein] <=> trans-Hexadec-2-enoyl-[acp]. (3R)-3-Hydroxypalmitoyl-[acyl-carrier protein] <=> trans-Hexadec-2-enoyl-[acp] + H2O (R04544, EC 2.3.1.-). Catalysed by fatty acid synthase, bacteria type: EWR22_18830.
28) trans-Hexadec-2-enoyl-[acp] <=> Hexadecanoyl-[acp]. Hexadecanoyl-[acp] + NAD+ <=> trans-Hexadec-2-enoyl-[acp] + NADH + H+ (R04969, EC 2.3.1.-). Catalysed by fatty acid synthase, bacteria type: EWR22_18830.

beta-Oxidation (module M00087, complete in this genome):
1) Palmitoyl-CoA <=> trans-Hexadec-2-enoyl-CoA. Palmitoyl-CoA + FAD <=> trans-Hexadec-2-enoyl-CoA + FADH2 (R01279, EC 1.3.3.6, 1.3.8.7, 1.3.8.8). Catalysed by acyl-CoA oxidase: EWR22_17770; acyl-CoA dehydrogenase: EWR22_00590, EWR22_01160, EWR22_08065, EWR22_08155, EWR22_09640, EWR22_12800, EWR22_19255, EWR22_19280, EWR22_19300, EWR22_20935, EWR22_21325, EWR22_23270, EWR22_27530; long-chain-acyl-CoA dehydrogenase: EWR22_21000, EWR22_22090.
2) trans-Hexadec-2-enoyl-CoA <=> (S)-3-Hydroxyhexadecanoyl-CoA. (S)-3-Hydroxyhexadecanoyl-CoA <=> trans-Hexadec-2-enoyl-CoA + H2O (R04738, EC 4.2.1.17). Catalysed by enoyl-CoA hydratase: EWR22_09435, EWR22_12425, EWR22_18700, EWR22_22490; 3-hydroxyacyl-CoA dehydrogenase / enoyl-CoA hydratase / 3-hydroxybutyryl-CoA epimerase: EWR22_07715, EWR22_24330.
3) (S)-3-Hydroxyhexadecanoyl-CoA <=> 3-Oxopalmitoyl-CoA. (S)-3-Hydroxyhexadecanoyl-CoA + NAD+ <=> 3-Oxopalmitoyl-CoA + NADH + H+ (R04737, EC 1.1.1.35). Catalysed by 3-hydroxyacyl-CoA dehydrogenase / enoyl-CoA hydratase / 3-hydroxybutyryl-CoA epimerase: EWR22_07715, EWR22_24330.
4) 3-Oxopalmitoyl-CoA <=> Tetradecanoyl-CoA + Acetyl-CoA. Tetradecanoyl-CoA + Acetyl-CoA <=> CoA + 3-Oxopalmitoyl-CoA (R03991, EC 2.3.1.16). Catalysed by acetyl-CoA acyltransferase: EWR22_19520, EWR22_25310, EWR22_25375, EWR22_11805, EWR22_19285, EWR22_22100, EWR22_22535.
5) Tetradecanoyl-CoA <=> trans-Tetradec-2-enoyl-CoA. Tetradecanoyl-CoA + FAD <=> trans-Tetradec-2-enoyl-CoA + FADH2 (R03990, EC 1.3.3.6, 1.3.8.7, 1.3.8.8). Catalysed by acyl-CoA oxidase: EWR22_17770; acyl-CoA dehydrogenase: EWR22_00590, EWR22_01160, EWR22_08065, EWR22_08155, EWR22_09640, EWR22_12800, EWR22_19255, EWR22_19280, EWR22_19300, EWR22_20935, EWR22_21325, EWR22_23270, EWR22_27530; long-chain-acyl-CoA dehydrogenase: EWR22_21000, EWR22_22090.
6) trans-Tetradec-2-enoyl-CoA <=> (S)-3-Hydroxytetradecanoyl-CoA. (S)-3-Hydroxytetradecanoyl-CoA <=> trans-Tetradec-2-enoyl-CoA + H2O (R04740, EC 4.2.1.17). Catalysed by enoyl-CoA hydratase: EWR22_09435, EWR22_12425, EWR22_18700, EWR22_22490; 3-hydroxyacyl-CoA dehydrogenase / enoyl-CoA hydratase / 3-hydroxybutyryl-CoA epimerase: EWR22_07715, EWR22_24330.
7) (S)-3-Hydroxytetradecanoyl-CoA <=> 3-Oxotetradecanoyl-CoA. (S)-3-Hydroxytetradecanoyl-CoA + NAD+ <=> 3-Oxotetradecanoyl-CoA + NADH (R04739, EC 1.1.1.35). Catalysed by 3-hydroxyacyl-CoA dehydrogenase / enoyl-CoA hydratase / 3-hydroxybutyryl-CoA epimerase: EWR22_07715, EWR22_24330.
8) 3-Oxotetradecanoyl-CoA <=> Lauroyl-CoA + Acetyl-CoA. Lauroyl-CoA + Acetyl-CoA <=> CoA + 3-Oxotetradecanoyl-CoA (R03858, EC 2.3.1.16). Catalysed by acetyl-CoA acyltransferase: EWR22_19520, EWR22_25310, EWR22_25375, EWR22_11805, EWR22_19285, EWR22_22100, EWR22_22535.
9) Lauroyl-CoA <=> 2-trans-Dodecenoyl-CoA. Lauroyl-CoA + FAD <=> 2-trans-Dodecenoyl-CoA + FADH2 (R03857, EC 1.3.3.6, 1.3.8.7, 1.3.8.8). Catalysed by acyl-CoA oxidase: EWR22_17770; acyl-CoA dehydrogenase: EWR22_00590, EWR22_01160, EWR22_08065, EWR22_08155, EWR22_09640, EWR22_12800, EWR22_19255, EWR22_19280, EWR22_19300, EWR22_20935, EWR22_21325, EWR22_23270, EWR22_27530; long-chain-acyl-CoA dehydrogenase: EWR22_21000, EWR22_22090.
10) 2-trans-Dodecenoyl-CoA <=> (S)-3-Hydroxydodecanoyl-CoA. (S)-3-Hydroxydodecanoyl-CoA <=> 2-trans-Dodecenoyl-CoA + H2O (R04170, EC 4.2.1.17). Catalysed by enoyl-CoA hydratase: EWR22_09435, EWR22_12425, EWR22_18700, EWR22_22490; 3-hydroxyacyl-CoA dehydrogenase / enoyl-CoA hydratase / 3-hydroxybutyryl-CoA epimerase: EWR22_07715, EWR22_24330.
11) (S)-3-Hydroxydodecanoyl-CoA <=> 3-Oxododecanoyl-CoA. (S)-3-Hydroxydodecanoyl-CoA + NAD+ <=> 3-Oxododecanoyl-CoA + NADH + H+ (R04741, EC 1.1.1.35). Catalysed by 3-hydroxyacyl-CoA dehydrogenase / enoyl-CoA hydratase / 3-hydroxybutyryl-CoA epimerase: EWR22_07715, EWR22_24330.
12) 3-Oxododecanoyl-CoA <=> Decanoyl-CoA + Acetyl-CoA. Decanoyl-CoA + Acetyl-CoA <=> CoA + 3-Oxododecanoyl-CoA (R04742, EC 2.3.1.16). Catalysed by acetyl-CoA acyltransferase: EWR22_19520, EWR22_25310, EWR22_25375, EWR22_11805, EWR22_19285, EWR22_22100, EWR22_22535.
13) Decanoyl-CoA <=> trans-Dec-2-enoyl-CoA. Decanoyl-CoA + FAD <=> trans-Dec-2-enoyl-CoA + FADH2 (R04754, EC 1.3.3.6, 1.3.8.7, 1.3.8.8). Catalysed by acyl-CoA oxidase: EWR22_17770; acyl-CoA dehydrogenase: EWR22_00590, EWR22_01160, EWR22_08065, EWR22_08155, EWR22_09640, EWR22_12800, EWR22_19255, EWR22_19280, EWR22_19300, EWR22_20935, EWR22_21325, EWR22_23270, EWR22_27530; long-chain-acyl-CoA dehydrogenase: EWR22_21000, EWR22_22090.
14) trans-Dec-2-enoyl-CoA <=> (S)-Hydroxydecanoyl-CoA. (S)-Hydroxydecanoyl-CoA <=> trans-Dec-2-enoyl-CoA + H2O (R04744, EC 4.2.1.17). Catalysed by enoyl-CoA hydratase: EWR22_09435, EWR22_12425, EWR22_18700, EWR22_22490; 3-hydroxyacyl-CoA dehydrogenase / enoyl-CoA hydratase / 3-hydroxybutyryl-CoA epimerase: EWR22_07715, EWR22_24330.
15) (S)-Hydroxydecanoyl-CoA <=> 3-Oxodecanoyl-CoA. Reaction R04743. No gene is listed for this step.
16) 3-Oxodecanoyl-CoA <=> Octanoyl-CoA + Acetyl-CoA. Octanoyl-CoA + Acetyl-CoA <=> CoA + 3-Oxodecanoyl-CoA (R03778, EC 2.3.1.16). Catalysed by acetyl-CoA acyltransferase: EWR22_19520, EWR22_25310, EWR22_25375, EWR22_11805, EWR22_19285, EWR22_22100, EWR22_22535.
17) Octanoyl-CoA <=> trans-Oct-2-enoyl-CoA. Octanoyl-CoA + FAD <=> trans-Oct-2-enoyl-CoA + FADH2 (R03777, EC 1.3.3.6, 1.3.8.7, 1.3.8.8). Catalysed by acyl-CoA oxidase: EWR22_17770; acyl-CoA dehydrogenase: EWR22_00590, EWR22_01160, EWR22_08065, EWR22_08155, EWR22_09640, EWR22_12800, EWR22_19255, EWR22_19280, EWR22_19300, EWR22_20935, EWR22_21325, EWR22_23270, EWR22_27530; long-chain-acyl-CoA dehydrogenase: EWR22_21000, EWR22_22090.
18) trans-Oct-2-enoyl-CoA <=> (S)-3-Hydroxyoctanoyl-CoA. (S)-3-Hydroxyoctanoyl-CoA <=> trans-Oct-2-enoyl-CoA + H2O (R04746, EC 4.2.1.17). Catalysed by enoyl-CoA hydratase: EWR22_09435, EWR22_12425, EWR22_18700, EWR22_22490; 3-hydroxyacyl-CoA dehydrogenase / enoyl-CoA hydratase / 3-hydroxybutyryl-CoA epimerase: EWR22_07715, EWR22_24330.
19) (S)-3-Hydroxyoctanoyl-CoA <=> 3-Oxooctanoyl-CoA. (S)-3-Hydroxyoctanoyl-CoA + NAD+ <=> 3-Oxooctanoyl-CoA + NADH + H+ (R04745, EC 1.1.1.35). Catalysed by 3-hydroxyacyl-CoA dehydrogenase / enoyl-CoA hydratase / 3-hydroxybutyryl-CoA epimerase: EWR22_07715, EWR22_24330.
20) 3-Oxooctanoyl-CoA <=> Hexanoyl-CoA + Acetyl-CoA. Hexanoyl-CoA + Acetyl-CoA <=> CoA + 3-Oxooctanoyl-CoA (R04747, EC 2.3.1.16). Catalysed by acetyl-CoA acyltransferase: EWR22_19520, EWR22_25310, EWR22_25375, EWR22_11805, EWR22_19285, EWR22_22100, EWR22_22535.
21) Hexanoyl-CoA <=> trans-Hex-2-enoyl-CoA. Hexanoyl-CoA + FAD <=> trans-Hex-2-enoyl-CoA + FADH2 (R04751, EC 1.3.3.6, 1.3.8.7, 1.3.8.8). Catalysed by acyl-CoA oxidase: EWR22_17770; acyl-CoA dehydrogenase: EWR22_00590, EWR22_01160, EWR22_08065, EWR22_08155, EWR22_09640, EWR22_12800, EWR22_19255, EWR22_19280, EWR22_19300, EWR22_20935, EWR22_21325, EWR22_23270, EWR22_27530; long-chain-acyl-CoA dehydrogenase: EWR22_21000, EWR22_22090.
22) trans-Hex-2-enoyl-CoA <=> (S)-Hydroxyhexanoyl-CoA. (S)-Hydroxyhexanoyl-CoA <=> trans-Hex-2-enoyl-CoA + H2O (R04749, EC 4.2.1.17). Catalysed by enoyl-CoA hydratase: EWR22_09435, EWR22_12425, EWR22_18700, EWR22_22490; 3-hydroxyacyl-CoA dehydrogenase / enoyl-CoA hydratase / 3-hydroxybutyryl-CoA epimerase: EWR22_07715, EWR22_24330.
23) (S)-Hydroxyhexanoyl-CoA <=> 3-Oxohexanoyl-CoA. (S)-Hydroxyhexanoyl-CoA + NAD+ <=> 3-Oxohexanoyl-CoA + NADH + H+ (R04748, EC 1.1.1.35). Catalysed by 3-hydroxyacyl-CoA dehydrogenase / enoyl-CoA hydratase / 3-hydroxybutyryl-CoA epimerase: EWR22_07715, EWR22_24330.
24) 3-Oxohexanoyl-CoA <=> Butanoyl-CoA + Acetyl-CoA. Acetyl-CoA + Butanoyl-CoA <=> CoA + 3-Oxohexanoyl-CoA (R01177, EC 2.3.1.16, 2.3.1.9). Catalysed by acetyl-CoA C-acetyltransferase: EWR22_01305, EWR22_07720, EWR22_08930, EWR22_08985, EWR22_09035, EWR22_14815, EWR22_16370, EWR22_19520, EWR22_19780, EWR22_21100, EWR22_21305, EWR22_22470, EWR22_23370, EWR22_24335, EWR22_25070, EWR22_25310, EWR22_25375; acetyl-CoA acyltransferase: EWR22_19520, EWR22_25310, EWR22_25375, EWR22_11805, EWR22_19285, EWR22_22100, EWR22_22535.
25) Butanoyl-CoA <=> Crotonoyl-CoA. Butanoyl-CoA + FAD <=> FADH2 + Crotonoyl-CoA (R01175, EC 1.3.3.6, 1.3.8.7). Catalysed by acyl-CoA oxidase: EWR22_17770; acyl-CoA dehydrogenase: EWR22_00590, EWR22_01160, EWR22_08065, EWR22_08155, EWR22_09640, EWR22_12800, EWR22_19255, EWR22_19280, EWR22_19300, EWR22_20935, EWR22_21325, EWR22_23270, EWR22_27530.
26) Crotonoyl-CoA <=> (S)-3-Hydroxybutanoyl-CoA. (S)-3-Hydroxybutanoyl-CoA <=> Crotonoyl-CoA + H2O (R03026, EC 4.2.1.17). Catalysed by enoyl-CoA hydratase: EWR22_09435, EWR22_12425, EWR22_18700, EWR22_22490; 3-hydroxyacyl-CoA dehydrogenase / enoyl-CoA hydratase / 3-hydroxybutyryl-CoA epimerase: EWR22_07715, EWR22_24330.
27) (S)-3-Hydroxybutanoyl-CoA <=> Acetoacetyl-CoA. (S)-3-Hydroxybutanoyl-CoA + NAD+ <=> Acetoacetyl-CoA + NADH + H+ (R01975, EC 1.1.1.35). Catalysed by 3-hydroxyacyl-CoA dehydrogenase / enoyl-CoA hydratase / 3-hydroxybutyryl-CoA epimerase: EWR22_07715, EWR22_24330.
28) Acetoacetyl-CoA <=> Acetyl-CoA. 2 Acetyl-CoA <=> CoA + Acetoacetyl-CoA (R00238, EC 2.3.1.16, 2.3.1.9). Catalysed by acetyl-CoA C-acetyltransferase: EWR22_01305, EWR22_07720, EWR22_08930, EWR22_08985, EWR22_09035, EWR22_14815, EWR22_16370, EWR22_19520, EWR22_19780, EWR22_21100, EWR22_21305, EWR22_22470, EWR22_23370, EWR22_24335, EWR22_25070, EWR22_25310, EWR22_25375; acetyl-CoA acyltransferase: EWR22_19520, EWR22_25310, EWR22_25375, EWR22_11805, EWR22_19285, EWR22_22100, EWR22_22535.

Citrate cycle (TCA cycle, Krebs cycle) (module M00009, complete in this genome):
1) Acetyl-CoA + Oxaloacetate <=> Citrate. Citrate + CoA <=> Acetyl-CoA + H2O + Oxaloacetate (R00351, EC 2.3.3.1). Catalysed by citrate synthase: EWR22_24140, EWR22_24155.
2) Citrate <=> Isocitrate. Citrate <=> cis-Aconitate + H2O (R01325, EC 4.2.1.3). Catalysed by aconitate hydratase: acnA (EWR22_12445). Then: Isocitrate <=> cis-Aconitate + H2O (R01900, EC 4.2.1.3). Catalysed by aconitate hydratase: acnA. Alternatively: Citrate <=> Isocitrate (R01324, EC 4.2.1.3). Catalysed by aconitate hydratase: acnA.
3) Isocitrate <=> 2-Oxoglutarate. Isocitrate + NADP+ <=> Oxalosuccinate + NADPH + H+ (R01899, EC 1.1.1.42). Catalysed by isocitrate dehydrogenase: EWR22_06415. Then: Oxalosuccinate <=> 2-Oxoglutarate + CO2 (R00268, EC 1.1.1.42). Catalysed by isocitrate dehydrogenase: EWR22_06415. Alternatively: Isocitrate + NADP+ <=> 2-Oxoglutarate + CO2 + NADPH + H+ (R00267, EC 1.1.1.42). Catalysed by isocitrate dehydrogenase: EWR22_06415.
4) 2-Oxoglutarate + Enzyme N6-(lipoyl)lysine => [Dihydrolipoyllysine-residue succinyltransferase] S-succinyldihydrolipoyllysine. 2-Oxoglutarate + Thiamin diphosphate <=> 3-Carboxy-1-hydroxypropyl-ThPP + CO2 (R00621, EC 1.2.4.2). Catalysed by multifunctional 2-oxoglutarate metabolism enzyme: EWR22_20490. Then: 3-Carboxy-1-hydroxypropyl-ThPP + Enzyme N6-(lipoyl)lysine <=> [Dihydrolipoyllysine-residue succinyltransferase] S-succinyldihydrolipoyllysine + Thiamin diphosphate (R03316, EC 1.2.4.2). Catalysed by multifunctional 2-oxoglutarate metabolism enzyme: EWR22_20490. Alternatively: 2-Oxoglutarate + Enzyme N6-(lipoyl)lysine <=> [Dihydrolipoyllysine-residue succinyltransferase] S-succinyldihydrolipoyllysine + CO2 (R01700, EC 1.2.4.2). Catalysed by multifunctional 2-oxoglutarate metabolism enzyme: EWR22_20490.
5) [Dihydrolipoyllysine-residue succinyltransferase] S-succinyldihydrolipoyllysine => Succinyl-CoA + Enzyme N6-(dihydrolipoyl)lysine. Succinyl-CoA + Enzyme N6-(dihydrolipoyl)lysine <=> CoA + [Dihydrolipoyllysine-residue succinyltransferase] S-succinyldihydrolipoyllysine (R02570, EC 2.3.1.61). Catalysed by multifunctional 2-oxoglutarate metabolism enzyme: EWR22_20490.
6) Enzyme N6-(dihydrolipoyl)lysine <=> Enzyme N6-(lipoyl)lysine. Enzyme N6-(dihydrolipoyl)lysine + NAD+ <=> Enzyme N6-(lipoyl)lysine + NADH + H+ (R07618, EC 1.8.1.4). Catalysed by dihydrolipoyl dehydrogenase: lpdA (EWR22_03330).
- Alternative to steps 4-5: 2-Oxoglutarate <=> Succinyl-CoA. 2 Reduced ferredoxin + Succinyl-CoA + CO2 + 2 H+ <=> 2 Oxidized ferredoxin + 2-Oxoglutarate + CoA (R01197, EC 1.2.7.11, 1.2.7.3). Catalysed by 2-oxoglutarate/2-oxoacid ferredoxin oxidoreductase subunit alpha: EWR22_18405; 2-oxoglutarate/2-oxoacid ferredoxin oxidoreductase subunit beta: EWR22_18400.
7) Succinyl-CoA <=> Succinate. ATP + Succinate + CoA <=> ADP + Orthophosphate + Succinyl-CoA (R00405, EC 6.2.1.5). Catalysed by succinyl-CoA synthetase alpha subunit: sucD (EWR22_23375); succinyl-CoA synthetase beta subunit: EWR22_23380.
8) Succinate <=> Fumarate. Quinone + Succinate <=> Hydroquinone + Fumarate (R02164, EC 1.3.5.1). Catalysed by succinate dehydrogenase flavoprotein subunit: EWR22_01360, EWR22_06505, EWR22_08340; succinate dehydrogenase iron-sulfur subunit: EWR22_01355, EWR22_06500; succinate dehydrogenase cytochrome b subunit: sdhC (EWR22_06515); succinate dehydrogenase membrane anchor subunit: EWR22_06510.
9) Fumarate <=> (S)-Malate. (S)-Malate <=> Fumarate + H2O (R01082, EC 4.2.1.2). Catalysed by fumarate hydratase, class II: EWR22_22320.
10) (S)-Malate <=> Oxaloacetate. (S)-Malate + Quinone <=> Oxaloacetate + Hydroquinone (R00361, EC 1.1.5.4). Catalysed by malate dehydrogenase (quinone): mqo (EWR22_10505).

De novo purine biosynthesis, PRPP + glutamine => IMP (module M00048, complete in this genome):
1) 5-Phospho-alpha-D-ribose 1-diphosphate + L-Glutamine <=> 5-Phosphoribosylamine. 5-Phosphoribosylamine + Diphosphate + L-Glutamate <=> L-Glutamine + 5-Phospho-alpha-D-ribose 1-diphosphate + H2O (R01072, EC 2.4.2.14). Catalysed by amidophosphoribosyltransferase: EWR22_24595.
2) 5-Phosphoribosylamine <=> 5'-Phosphoribosylglycinamide. ATP + 5-Phosphoribosylamine + Glycine <=> ADP + Orthophosphate + 5'-Phosphoribosylglycinamide (R04144, EC 6.3.4.13). Catalysed by phosphoribosylamine---glycine ligase: purD (EWR22_24745).
3) 5'-Phosphoribosylglycinamide <=> 5'-Phosphoribosyl-N-formylglycinamide. 10-Formyltetrahydrofolate + 5'-Phosphoribosylglycinamide <=> Tetrahydrofolate + 5'-Phosphoribosyl-N-formylglycinamide (R04325, EC 2.1.2.2). Catalysed by phosphoribosylglycinamide formyltransferase 1: EWR22_23345. Alternatively: Formate + ATP + 5'-Phosphoribosylglycinamide <=> ADP + Orthophosphate + 5'-Phosphoribosyl-N-formylglycinamide (R06974, EC 6.3.1.21). Catalysed by phosphoribosylglycinamide formyltransferase 2: EWR22_02780.
4) 5'-Phosphoribosyl-N-formylglycinamide <=> 2-(Formamido)-N1-(5'-phosphoribosyl)acetamidine. ATP + 5'-Phosphoribosyl-N-formylglycinamide + L-Glutamine + H2O <=> ADP + Orthophosphate + 2-(Formamido)-N1-(5'-phosphoribosyl)acetamidine + L-Glutamate (R04463, EC 6.3.5.3). Catalysed by phosphoribosylformylglycinamidine synthase subunit PurS: purS (EWR22_24655); phosphoribosylformylglycinamidine synthase subunit PurQ / glutaminase: purQ (EWR22_24650); phosphoribosylformylglycinamidine synthase subunit PurL: purL (EWR22_24620).
5) 2-(Formamido)-N1-(5'-phosphoribosyl)acetamidine <=> Aminoimidazole ribotide. ATP + 2-(Formamido)-N1-(5'-phosphoribosyl)acetamidine <=> ADP + Orthophosphate + Aminoimidazole ribotide (R04208, EC 6.3.3.1). Catalysed by phosphoribosylformylglycinamidine cyclo-ligase: EWR22_24580.
6) Aminoimidazole ribotide <=> 5-Carboxyamino-1-(5-phospho-D-ribosyl)imidazole. ATP + Aminoimidazole ribotide + HCO3- <=> ADP + Orthophosphate + 5-Carboxyamino-1-(5-phospho-D-ribosyl)imidazole (R07404, EC 6.3.4.18). Catalysed by 5-(carboxyamino)imidazole ribonucleotide synthase: EWR22_06910.
7) 5-Carboxyamino-1-(5-phospho-D-ribosyl)imidazole <=> 1-(5-Phospho-D-ribosyl)-5-amino-4-imidazolecarboxylate (R07405, EC 5.4.99.18). Catalysed by 5-(carboxyamino)imidazole ribonucleotide mutase: purE (EWR22_06915).
8) 1-(5-Phospho-D-ribosyl)-5-amino-4-imidazolecarboxylate <=> 1-(5'-Phosphoribosyl)-5-amino-4-(N-succinocarboxamide)-imidazole. ATP + 1-(5-Phospho-D-ribosyl)-5-amino-4-imidazolecarboxylate + L-Aspartate <=> ADP + Orthophosphate + 1-(5'-Phosphoribosyl)-5-amino-4-(N-succinocarboxamide)-imidazole (R04591, EC 6.3.2.6). Catalysed by phosphoribosylaminoimidazole-succinocarboxamide synthase: EWR22_24690.
9) 1-(5'-Phosphoribosyl)-5-amino-4-(N-succinocarboxamide)-imidazole <=> 1-(5'-Phosphoribosyl)-5-amino-4-imidazolecarboxamide. 1-(5'-Phosphoribosyl)-5-amino-4-(N-succinocarboxamide)-imidazole <=> Fumarate + 1-(5'-Phosphoribosyl)-5-amino-4-imidazolecarboxamide (R04559, EC 4.3.2.2). Catalysed by adenylosuccinate lyase: EWR22_24720.
10) 1-(5'-Phosphoribosyl)-5-amino-4-imidazolecarboxamide <=> 1-(5'-Phosphoribosyl)-5-formamido-4-imidazolecarboxamide. 10-Formyltetrahydrofolate + 1-(5'-Phosphoribosyl)-5-amino-4-imidazolecarboxamide <=> Tetrahydrofolate + 1-(5'-Phosphoribosyl)-5-formamido-4-imidazolecarboxamide (R04560, EC 2.1.2.3). Catalysed by phosphoribosylaminoimidazolecarboxamide formyltransferase / IMP cyclohydrolase: purH (EWR22_23340).
11) 1-(5'-Phosphoribosyl)-5-formamido-4-imidazolecarboxamide <=> IMP. IMP + H2O <=> 1-(5'-Phosphoribosyl)-5-formamido-4-imidazolecarboxamide (R01127, EC 3.5.4.10). Catalysed by phosphoribosylaminoimidazolecarboxamide formyltransferase / IMP cyclohydrolase: purH.

Pentose phosphate pathway (Pentose phosphate cycle) (module M00004, complete in this genome):
1) beta-D-Glucose 6-phosphate <=> D-Glucono-1,5-lactone 6-phosphate. beta-D-Glucose 6-phosphate + NADP+ <=> D-Glucono-1,5-lactone 6-phosphate + NADPH + H+ (R02736, EC 1.1.1.363, 1.1.1.49). Catalysed by glucose-6-phosphate 1-dehydrogenase: zwf (EWR22_02465), EWR22_12275, zwf (EWR22_26855). Alternatively: beta-D-Glucose 6-phosphate + NAD+ <=> D-Glucono-1,5-lactone 6-phosphate + NADH + H+ (R10907, EC 1.1.1.363). Catalysed by glucose-6-phosphate 1-dehydrogenase: zwf, EWR22_12275.
2) D-Glucono-1,5-lactone 6-phosphate <=> 6-Phospho-D-gluconate. D-Glucono-1,5-lactone 6-phosphate + H2O <=> 6-Phospho-D-gluconate (R02035, EC 3.1.1.31). Catalysed by 6-phosphogluconolactonase: pgl (EWR22_12265).
3) 6-Phospho-D-gluconate <=> D-Ribulose 5-phosphate. 6-Phospho-D-gluconate + NADP+ <=> D-Ribulose 5-phosphate + CO2 + NADPH + H+ (R01528, EC 1.1.1.44). Catalysed by 6-phosphogluconate dehydrogenase: gnd (EWR22_00015), gndA (EWR22_14915). Alternatively: 6-Phospho-D-gluconate + NAD+ <=> D-Ribulose 5-phosphate + CO2 + NADH + H+ (R10221, EC 1.1.1.343). Catalysed by 6-phosphogluconate dehydrogenase: gnd, gndA.
4) D-Ribulose 5-phosphate <=> D-Xylulose 5-phosphate (R01529, EC 5.1.3.1). Catalysed by ribulose-phosphate 3-epimerase: rpe (EWR22_12145).
5) From the product of step 3: D-Ribulose 5-phosphate <=> D-Ribose 5-phosphate. D-Ribose 5-phosphate <=> D-Ribulose 5-phosphate (R01056, EC 5.3.1.6). Catalysed by ribose 5-phosphate isomerase B: EWR22_13005, EWR22_18575.
6) D-Ribose 5-phosphate + D-Xylulose 5-phosphate <=> Sedoheptulose 7-phosphate + D-Glyceraldehyde 3-phosphate. Sedoheptulose 7-phosphate + D-Glyceraldehyde 3-phosphate <=> D-Ribose 5-phosphate + D-Xylulose 5-phosphate (R01641, EC 2.2.1.1). Catalysed by transketolase: EWR22_12285.
7) Sedoheptulose 7-phosphate + D-Glyceraldehyde 3-phosphate <=> D-Erythrose 4-phosphate + D-Fructose 6-phosphate (R08575, EC 2.2.1.2). Catalysed by transaldolase: tal (EWR22_12280).
8) D-Erythrose 4-phosphate + D-Xylulose 5-phosphate <=> D-Fructose 6-phosphate + D-Glyceraldehyde 3-phosphate. D-Fructose 6-phosphate + D-Glyceraldehyde 3-phosphate <=> D-Erythrose 4-phosphate + D-Xylulose 5-phosphate (R01067, EC 2.2.1.1). Catalysed by transketolase: EWR22_12285.
9) D-Fructose 6-phosphate <=> alpha-D-Glucose 6-phosphate. alpha-D-Glucose 6-phosphate <=> D-Fructose 6-phosphate (R13199, EC 5.3.1.9). Catalysed by glucose-6-phosphate isomerase: EWR22_23420.
10) alpha-D-Glucose 6-phosphate <=> beta-D-Glucose 6-phosphate (R02739, EC 5.3.1.9). Catalysed by glucose-6-phosphate isomerase: EWR22_23420.

Valine/isoleucine biosynthesis, pyruvate => valine / 2-oxobutanoate => isoleucine (module M00019, complete in this genome):
1) Pyruvate <=> (S)-2-Acetolactate. (S)-2-Acetolactate + CO2 <=> 2 Pyruvate (R00226, EC 2.2.1.6). Catalysed by acetolactate synthase I/II/III large subunit: EWR22_09670, EWR22_15475; acetolactate synthase I/III small subunit: ilvN (EWR22_09675).
2) (S)-2-Acetolactate <=> 3-Hydroxy-3-methyl-2-oxobutanoic acid (R05071, EC 1.1.1.86). Catalysed by ketol-acid reductoisomerase: ilvC (EWR22_09680).
3) 3-Hydroxy-3-methyl-2-oxobutanoic acid => (R)-2,3-Dihydroxy-3-methylbutanoate. (R)-2,3-Dihydroxy-3-methylbutanoate + NADP+ <=> 3-Hydroxy-3-methyl-2-oxobutanoic acid + NADPH + H+ (R04440, EC 1.1.1.86). Catalysed by ketol-acid reductoisomerase: ilvC.
- Alternative to steps 2-3: (S)-2-Acetolactate => (R)-2,3-Dihydroxy-3-methylbutanoate. (R)-2,3-Dihydroxy-3-methylbutanoate + NADP+ <=> (S)-2-Acetolactate + NADPH + H+ (R04439, EC 1.1.1.86). Catalysed by ketol-acid reductoisomerase: ilvC.
4) (R)-2,3-Dihydroxy-3-methylbutanoate <=> 3-Methyl-2-oxobutanoic acid. (R)-2,3-Dihydroxy-3-methylbutanoate <=> 3-Methyl-2-oxobutanoic acid + H2O (R04441, EC 4.2.1.9). Catalysed by dihydroxy-acid dehydratase: ilvD (EWR22_00830).
5) 3-Methyl-2-oxobutanoic acid <=> L-Valine. L-Valine + 2-Oxoglutarate <=> 3-Methyl-2-oxobutanoic acid + L-Glutamate (R01214, EC 2.6.1.42). Catalysed by branched-chain amino acid aminotransferase: EWR22_17115.
6) New starting compound: 2-Oxobutanoate <=> (S)-2-Aceto-2-hydroxybutanoate. Pyruvate + 2-Oxobutanoate <=> (S)-2-Aceto-2-hydroxybutanoate + CO2 (R08648, EC 2.2.1.6). Catalysed by acetolactate synthase I/II/III large subunit: EWR22_09670, EWR22_15475; acetolactate synthase I/III small subunit: ilvN.
7) (S)-2-Aceto-2-hydroxybutanoate <=> (R)-3-Hydroxy-3-methyl-2-oxopentanoate (R05069, EC 1.1.1.86). Catalysed by ketol-acid reductoisomerase: ilvC.
8) (R)-3-Hydroxy-3-methyl-2-oxopentanoate => (R)-2,3-Dihydroxy-3-methylpentanoate. (R)-2,3-Dihydroxy-3-methylpentanoate + NADP+ <=> (R)-3-Hydroxy-3-methyl-2-oxopentanoate + NADPH + H+ (R05068, EC 1.1.1.86). Catalysed by ketol-acid reductoisomerase: ilvC.
